1055532.3 (emmamglass/PATHGENN), a genome-scale metabolic model of Helicobacter pylori Aklavik86: subsystems with one or two reactions
The model file names no subsystems; reactions are grouped by the subsystem or pathway that their identifiers have in BiGG, VMH, KEGG or MetaCyc, so a group may be only a fragment of its pathway.
The model names genes by KEGG entries, such as mgos:DIU38_022170. These are probably homologs, not this organism's own genes.

Sulfur metabolism
1. 3'-Phospho-5'-Adenylyl Sulfate 3'-Phosphohydrolase (rxn33222_c), EC 3.1.3.7
   3-phosphoadenylylsulfate + H2O => APS + Phosphate  (cytosol)
   Genes: mgos:DIU38_022170
2. Amp,Sulfite:Acceptor Oxidoreductase (Adenosine-5'-Phosphosulfate-Forming) (rxn11934_c), EC 1.8.99.2
   FAD + AMP + H+ + Sulfite => APS + FADH2  (cytosol)

D-Alanine metabolism
1. ALAR (rxn38030_c), EC 5.1.1.1
   L-Alanine <=> D-Alanine  (cytosol)
   Genes: hpyk:HPAKL86_02370
2. ALAALAr (rxn38070_c), EC 6.3.2.4
   ATP + 2 D-Alanine => ADP + Phosphate + H+ + Ala-Ala  (cytosol)
   Genes: hpyc:HPOKI112_03355

Aminoacyl-tRNA biosynthesis
1. Glu-Trna(Gln):L-Glutamine Amido-Ligase(Adp-Forming) (rxn10534_c), EC 6.3.5.7
   Glu-tRNA(Gln) + H2O + ATP + L-Glutamine <=> Gln-tRNA(Gln) + ADP + Phosphate + L-Glutamate + H+  (cytosol)
   Genes: hpyk:HPAKL86_04255 or hpyk:HPAKL86_02895 or hpyk:HPAKL86_04795
2. Asp-tRNA(Asn):L-glutamine amido-ligase (ADP-forming) (rxn11595_c), EC 6.3.5.6
   Asn-tRNA(Asn) + ADP + Phosphate + L-Glutamate + 2 H+ <=> Asp-tRNA(Asn) + H2O + ATP + L-Glutamine  (cytosol)
   Genes: hpyk:HPAKL86_04255 or hpyk:HPAKL86_02895 or hpyk:HPAKL86_04795

S-methyl-5'-thioadenosine degradation III
1. S-Methyl-5'-Thioadenosine Amidohydrolase (rxn16503_c), EC 3.5.4.31
   5-Methylthioadenosine + H2O + H+ <=> 5'-Deoxy-5'-methylthioinosine + NH3  (cytosol)
   Genes: mig:Metig_0166

Phenylpropanoid biosynthesis
1. phenylacrylic acid decarboxylase (rxn02118_c), EC 4.1.1.-
   4-Coumarate + H+ => 4-Vinylphenol + CO2  (cytosol)
   Genes: hps:HPSH_07560
2. rxn02415 (rxn02415_c), EC 4.1.1.-
   Caffeate + H+ => 3,4-Dihydroxystyrene + CO2  (cytosol)
   Genes: hps:HPSH_07560

Starch and sucrose metabolism
1. beta-D-Glucose 1-phosphate 1,6-phosphomutase (rxn01967_c), EC 5.4.2.6
   beta-D-Glucose 1-phosphate <=> beta-D-Glucose 6-phosphate  (cytosol)
   Genes: dds:Ddes_2045
2. UDP glucuronic epimerase (rxn38824_c), EC 5.1.3.6
   UDPglucuronate <=> UDPgalacturonate  (cytosol)
   Genes: deo:CAY53_10930

beta-alanine biosynthesis II
1. Propionate--Coa Ligase (rxn28089_c), EC 6.2.1.1, 6.2.1.17
   ATP + CoA + Propionate => PPi + AMP + H+ + Propionyl-CoA  (cytosol)
   Genes: hpyk:HPAKL86_03085 or lok:Loa_02491

Streptomycin biosynthesis
1. Hexokinase (rxn34232_c), EC 2.7.1.1, 2.7.1.2
   D-Glucose + ATP <=> D-glucose-6-phosphate + ADP + H+  (cytosol)
   Genes: hpyk:HPAKL86_05735
2. myo-Inositol:NAD+ 2-oxidoreductase (rxn00879_c), EC 1.1.1.18
   L-Inositol + NAD <=> 2-Inosose + NADH + H+  (cytosol)
   Genes: brz:CFK38_02575

superpathway of seleno-compound metabolism
1. O3-Acetyl-L-serine acetate-lyase (adding hydrogen sulfide) (rxn35480_c), EC 2.5.1.47
   O-Acetyl-L-serine + Selenide <=> Selenocysteine + Acetate  (cytosol)
   Genes: hpyk:HPAKL86_01800

Synthesis and degradation of ketone bodies
1. Succinyl-Coa:Acetoacetate Coa-Transferase (rxn00290_c), EC 2.8.3.5
   Acetoacetate + Succinyl-CoA <=> Succinate + Acetoacetyl-CoA  (cytosol)
   Genes: hpyk:HPAKL86_03640 or bfv:C628_06315 or hpyk:HPAKL86_03645

Tryptophan metabolism
1. Hydorogen-peroxide:hydrogen-peroxide oxidoreductase (rxn11962_c), EC 1.11.1.21, 1.11.1.6
   2 3-Hydroxyanthranilate + 4 O2 => 2 O2- + Cinnavalininate + 2 H2O2 + 2 H+  (cytosol)
   Genes: hpyk:HPAKL86_04600 or hpyk:HPAKL86_05440
2. Indole Acetamide Hydrolase (rxn38702_c), EC 3.5.1.4
   Indole-3-acetamide + H2O => Indoleacetate + NH3  (cytosol)
   Genes: vei:Veis_0353

Limonene and pinene degradation
1. Perillyl-alcohol:NAD+ oxidoreductase (rxn02772_c), EC 1.1.1.144
   Perillyl alcohol + NAD <=> Perillaldehyde + NADH + H+  (cytosol)
   Genes: ag:AAC25032

beta-Alanine metabolism
1. L-Aspartate 1-Carboxy-Lyase (Beta-Alanine-Forming) (rxn00346_c), EC 4.1.1.11, 4.1.1.15
   L-Aspartate + H+ => beta-Alanine + CO2  (cytosol)
   Genes: hey:MWE_1561 or hpyk:HPAKL86_00085
2. Pantoate:Beta-Alanine Ligase (Amp-Forming) (rxn35352_c), EC 6.3.2.1
   Pantoate + ATP + beta-Alanine => PAN + PPi + AMP + 2 H+  (cytosol)
   Genes: hpyk:HPAKL86_00030

superpathway of (Kdo)2-lipid A biosynthesis
1. D-Arabinose-5-Phosphate Aldose-Ketose-Isomerase (rxn32044_c), EC 5.3.1.13
   D-Ribulose5-phosphate <=> D-Arabinose5-phosphate  (cytosol)
   Genes: hpyk:HPAKL86_06575

benzoyl-CoA degradation I (aerobic)
1. Benzoyl-Coa,Nadph:Oxygen Oxidoreductase (2,3-Hydroxylating) (rxn16399_c), EC 1.14.12.21, 1.14.13.208
   Benzoyl-CoA + NADPH + O2 + H+ => 2,3-Dihydro-2,3-dihydroxybenzoyl-CoA + H2O + NADP  (cytosol)
   Genes: ppk:U875_06790

Carbon fixation in photosynthetic organisms
1. Transketolase, Putative (rxn31366_c), EC 2.2.1.1
   D-fructose-6-phosphate + Glyceraldehyde3-phosphate <=> D-Xylulose5-phosphate + D-Erythrose4-phosphate  (cytosol)
   Genes: hpyk:HPAKL86_04035
2. Sedoheptulose 1,7-Bisphosphate D-Glyceraldehyde-3-Phosphate-Lyase (rxn31868_c), EC 4.1.2.-, 4.1.2.13
   D-Erythrose4-phosphate + Glycerone-phosphate <=> Sedoheptulose 1,7-bisphosphate  (cytosol)
   Genes: hpyk:HPAKL86_06125

Pentose and glucuronate interconversions
1. GALU (rxn38117_c), EC 2.7.7.9
   Glucose-1-phosphate + UTP <=> PPi + UDP-glucose  (cytosol)
   Genes: hpyk:HPAKL86_04835

Biosynthesis of unsaturated fatty acids
1. rxn07573 (rxn07573_c), EC 1.1.1.-
   3-Oxostearoyl-CoA + NADPH + H+ <=> 3-Hydroxystearoyl-CoA + NADP  (cytosol)
   Genes: pmx:PERMA_1399 or hpyk:HPAKL86_03980

Benzoate degradation
1. 4-oxalocrotonate tautomerase (rxn02788_c), EC 5.3.2.-, 5.3.2.6
   2-Hydroxymuconate <=> 4-Oxalocrotonate  (cytosol)
   Genes: hpj:jhp_0858 or hpyk:HPAKL86_07259

Xylene degradation
1. 2-Hydroxy-5-Methyl-Cis,Cis-Muconate 2-Oxo-5-Methyl-Cis-Muconate Isomerase (rxn03690_c), EC 5.3.2.-
   2-Hydroxy-5-methyl-cis,cis-muconate <=> 2-Oxo-5-methyl-cis-muconate  (cytosol)
   Genes: hpj:jhp_0858 or hpyk:HPAKL86_07259

Cyanoamino acid metabolism
1. (5-Glutamyl)-peptide:amino-acid 5-glutamyltransferase (rxn02791_c), EC 2.3.2.2
   L-3-Cyanoalanine + L-Glutamate <=> gamma-Glutamyl-beta-cyanoalanine + H2O  (cytosol)
   Genes: hpyk:HPAKL86_05240

cyanate degradation
1. Carbonic acid hydro-lyase (rxn37640_c), EC 4.2.1.1
   H+ + H2CO3 <=> H2O + CO2  (cytosol)
   Genes: hhr:HPSH417_00020 or hpt:HPSAT_05725

Inositol phosphate metabolism
1. D-Chiro-Inositol:Nad+ Oxidoreductase (rxn16798_c), EC 1.1.1.18, 1.1.1.369
   (+)-chiro-inositol + NAD <=> (2R,3R,4S,5S,6R)-2,3,4,5,6-pentahydroxycyclohexanone + NADH + H+  (cytosol)
   Genes: brz:CFK38_02575

molybdenum cofactor biosynthesis
1. Adenylyl-Molybdopterin:Molybdate Molybdate Transferase (Amp-Forming) (rxn16583_c), EC 2.10.1.1
   Molybdate + 5'-O-{[({[(5aR,8R,9aR)-2-amino-4-oxo-6-sulfanyl-7-sulfido-3,5,5a,8,9a,10-hexahydro-4H-pyrano[3,2-g]pteridin-8-yl]methoxy}phosphinato)oxy]phosphinato}adenosine + H+ <=> Mo-molybdopterin + H2O + AMP  (cytosol)
   Genes: aai:AARI_04680

Kdo transfer to lipid IVA III (Chlamydia)
1. Cmp-3-Deoxy-D-Manno-Oct-2-Ulosonate:(Kdo)2-Lipid Iva 3-Deoxy-D-Manno-Oct-2-Ulosonate Transferase [(2->8) Glycosidic Bond-Forming] (rxn16607_c), EC 2.4.99.14
   CMP-KDO + kdo2-lipid iva <=> Kdo3-lipid IVA + CMP + H+  (cytosol)
   Genes: aace:A0U92_05830 or hpyk:HPAKL86_04710 or hhl:Halha_2401

Sphingolipid metabolism
1. Sulfatide sulfohydrolase (rxn06798_c), EC 3.1.6.1, 3.1.6.8
   Sulfatide + H2O <=> Cerebroside + Sulfate + H+  (cytosol)
   Genes: vir:X953_15095

Steroid hormone biosynthesis
1. Estrone 3-sulfate sulfohydrolase (rxn02798_c), EC 3.1.6.1, 3.1.6.2
   Estrone 3-sulfate + H2O => Estrone + Sulfate + H+  (cytosol)
   Genes: vir:X953_15095

Fatty Acid Degradation
1. Acetyl-Coa C-Acyltransferase, Putative / 3-Ketoacyl-Coa Thiolase, Putative (rxn31210_c), EC 2.3.1.9
   2 Acetyl-CoA <=> CoA + Acetoacetyl-CoA  (cytosol)
   Genes: hpyk:HPAKL86_03635
2. primary_alcohol:NAD+ oxidoreductase (rxn05871_c), EC 1.1.1.1, 1.1.1.71
   1-Alcohol + NAD <=> RCHO + NADH + H+  (cytosol)
   Genes: hya:HY04AAS1_1631

Fatty acid elongation
1. Acetyl-Coa C-Acyltransferase, Putative / 3-Ketoacyl-Coa Thiolase, Putative (rxn19980_c), EC 2.3.1.16, 2.3.1.9
   Butyryl-CoA + Acetyl-CoA <=> 3-Oxohexanoyl-CoA + CoA  (cytosol)
   Genes: hpyk:HPAKL86_03635

Styrene degradation
1. Acrylamidase (rxn38278_c), EC 3.5.1.4
   Acrylamide + H2O => Acrylate + NH3  (cytosol)
   Genes: vei:Veis_0353

Metabolism of xenobiotics by cytochrome P450
1. Trichloroethanol:NAD+ oxidoreductase (rxn32682_c), EC 1.1.1.1
   Chloral hydrate + NADH + H+ <=> Trichloroethanol + H2O + NAD  (cytosol)
   Genes: hya:HY04AAS1_1631

Chloroalkane and chloroalkene degradation
1. cis-3-Chloro-2-propene-1-ol:NAD+ oxidoreductase (rxn14089_c), EC 1.1.1.1
   cis-3-Chloro-2-propene-1-ol + NAD <=> cis-3-Chloroallyl aldehyde + NADH + H+  (cytosol)
   Genes: hya:HY04AAS1_1631
2. Reduced Ferredoxin:Acetylene Oxidoreductase (Atp-Hydrolysing) (rxn06926_c), EC 1.18.6.1
   Ethyne + H2O + ATP + H+ + Reducedferredoxin <=> Ethylene + ADP + Phosphate + Oxidizedferredoxin  (cytosol)
   Genes: mvu:Metvu_0884

Naphthalene degradation
1. Alcohol:Nad+ Oxidoreductase (rxn31891_c), EC 1.1.1.1
   (2-Naphthyl)methanol + NAD <=> 2-Naphthaldehyde + NADH + H+  (cytosol)
   Genes: hya:HY04AAS1_1631
2. 1-Hydroxymethylnaphthalene:Nad+ Oxidoreductase (rxn04726_c), EC 1.1.1.1
   1-Naphthalenemethanol + NAD <=> 1-Naphthaldehyde + NADH + H+  (cytosol)
   Genes: hya:HY04AAS1_1631

Tyrosine metabolism
1. 3,4-Dihydroxyphenylglycolaldehyde Reductase (rxn38318_c), EC 1.1.1.1
   3,4-Dihydroxymandelaldehyde + NADH + H+ <=> 3,4-Dihydroxyphenylethyleneglycol + NAD  (cytosol)
   Genes: hya:HY04AAS1_1631
2. L-Tyrosine Ammonia-Lyase (Trans-P-Hydroxycinnamate-Forming) (rxn00530_c), EC 4.3.1.23, 4.3.1.25
   L-Tyrosine => 4-Coumarate + NH3  (cytosol)

Retinol metabolism
1. Retinol Dehydrogenase (rxn32074_c), EC 1.1.1.1, 1.1.1.105
   Retinol + NAD <=> Retinal + NADH + H+  (cytosol)
   Genes: hya:HY04AAS1_1631

Galactose metabolism
1. 4-epimerase (rxn38829_c), EC 5.1.3.2
   UDP-glucose <=> UDP-galactose  (cytosol)
   Genes: hpyk:HPAKL86_05820

Glycosphingolipid biosynthesis - ganglio series
1. N-Acetyl-D-galactosaminyl-(N-acetylneuraminyl)-D-galactosyl-D- glucosylceramide N-acetylhexosaminohydrolase (rxn15478_c), EC 3.2.1.52
   GM2 + H2O <=> N-Acetyl-beta-D-galactosamine + GM3  (cytosol)
   Genes: gdj:Gdia_1396

Biosynthesis of ansamycins
1. 1-deoxy-1-imino-D-erythrose 4-phosphate synthase (rxn38499_c), EC 2.2.1.1
   Aminofructose 6-phosphate + ribose-5-phosphate <=> Iminoerythrose 4-phosphate + Sedoheptulose7-phosphate  (cytosol)
   Genes: hpyk:HPAKL86_04035

enterobacterial common antigen biosynthesis
1. Udp-N-Acetyl-D-Glucosamine:Undecaprenyl-Phosphate N-Acetyl-D-Glucosamine Phosphotransferase (rxn08040_c), EC 2.7.8.33
   UDP-N-acetylglucosamine + Undecaprenylphosphate <=> Undecaprenyl diphospho N-acetyl-glucosamine + UMP  (cytosol)
   Genes: hen:HPSNT_07930

L-lysine fermentation to acetate and butanoate
1. R125-RXN (rxn20665_c), EC 2.3.1.247
   (S)-5-Amino-3-oxohexanoate + Acetyl-CoA => 3-Aminobutanoyl-CoA + Acetoacetate  (cytosol)

anaerobic aromatic compound degradation (Thauera aromatica)
1. phenol kinase (rxn20536_c)
   Phosphate + Phenol => Phenylphosphate + H2O  (cytosol)

iron reduction and absorption
1. RXN-9458.ce (rxn25583_c)
   2 Fe2+ [extracellular] => 2 Fe2+ [cytosol]

Toluene degradation
1. 4-Hydroxybenzaldehyde:NADP+ oxidoreductase (rxn00958_c), EC 1.2.1.7
   p-Hydroxybenzaldehyde + H2O + NADP => NADPH + 2 H+ + 4-Hydroxybenzoate  (cytosol)

vanillin biosynthesis I
1. RXN-8871 (rxn25201_c), EC 3.5.1.-
   H2O + 4-Coumarate => Acetate + p-Hydroxybenzaldehyde  (cytosol)

C4 photosynthetic carbon assimilation cycle, NAD-ME type
1. L-alanine transport via diffusion (extracellular to periplasm) (rxn08104_c)
   L-Alanine [extracellular] => L-Alanine [cytosol]